Pathway: Metabolic pathways - Bacillus stercoris (part 2 of 8)
KEGG pathway bstr01100
Organism: Bacillus stercoris (Prokaryotes > Bacteria > Bacilli > Bacillus)
The steps and any description are KEGG's general ones. This genome's genes are matched to them by orthology.

[Glycolysis (Embden-Meyerhof pathway), glucose => pyruvate (module M00001, complete in this genome)]
(6) D-Glyceraldehyde 3-phosphate <=> 3-Phospho-D-glyceroyl phosphate. D-Glyceraldehyde 3-phosphate + Orthophosphate + NAD+ <=> 3-Phospho-D-glyceroyl phosphate + NADH + H+ (R01061, EC 1.2.1.12, 1.2.1.59). Catalysed by glyceraldehyde 3-phosphate dehydrogenase (phosphorylating): gap (QI003_20440); glyceraldehyde-3-phosphate dehydrogenase (NAD(P)+) (phosphorylating): gapB (QI003_17700). Alternatively: D-Glyceraldehyde 3-phosphate + Orthophosphate + NADP+ <=> 3-Phospho-D-glyceroyl phosphate + NADPH + H+ (R01063, EC 1.2.1.59). Catalysed by glyceraldehyde-3-phosphate dehydrogenase (NAD(P)+) (phosphorylating): gapB.
(7) 3-Phospho-D-glyceroyl phosphate <=> 3-Phospho-D-glycerate. ATP + 3-Phospho-D-glycerate <=> ADP + 3-Phospho-D-glyceroyl phosphate (R01512, EC 2.7.2.3). Catalysed by phosphoglycerate kinase: pgk (QI003_20435).
(8) 3-Phospho-D-glycerate <=> 2-Phospho-D-glycerate. 2-Phospho-D-glycerate <=> 3-Phospho-D-glycerate (R01518, EC 5.4.2.12). Catalysed by 2,3-bisphosphoglycerate-independent phosphoglycerate mutase: gpmI (QI003_20425).
(9) 2-Phospho-D-glycerate <=> Phosphoenolpyruvate. 2-Phospho-D-glycerate <=> Phosphoenolpyruvate + H2O (R00658, EC 4.2.1.11). Catalysed by enolase 1/2/3: eno (QI003_20420).
(10) Phosphoenolpyruvate <=> Pyruvate. ATP + Pyruvate <=> ADP + Phosphoenolpyruvate (R00200, EC 2.7.1.40). Catalysed by pyruvate kinase: pyk (QI003_17780).

[Histidine biosynthesis, PRPP => histidine (module M00026, complete in this genome)]
(1) 5-Phospho-alpha-D-ribose 1-diphosphate <=> 1-(5-Phospho-D-ribosyl)-ATP. 1-(5-Phospho-D-ribosyl)-ATP + Diphosphate <=> ATP + 5-Phospho-alpha-D-ribose 1-diphosphate (R01071, EC 2.4.2.17). Catalysed by ATP phosphoribosyltransferase: hisG (QI003_20935); ATP phosphoribosyltransferase regulatory subunit: hisZ (QI003_20940).
(2) 1-(5-Phospho-D-ribosyl)-ATP <=> Phosphoribosyl-AMP. 1-(5-Phospho-D-ribosyl)-ATP + H2O <=> Phosphoribosyl-AMP + Diphosphate (R04035, EC 3.6.1.31). Catalysed by phosphoribosyl-AMP cyclohydrolase / phosphoribosyl-ATP pyrophosphohydrolase: hisIE (QI003_20905).
(3) Phosphoribosyl-AMP <=> 5-(5-Phospho-D-ribosylaminoformimino)-1-(5-phosphoribosyl)-imidazole-4-carboxamide. Phosphoribosyl-AMP + H2O <=> 5-(5-Phospho-D-ribosylaminoformimino)-1-(5-phosphoribosyl)-imidazole-4-carboxamide (R04037, EC 3.5.4.19). Catalysed by phosphoribosyl-AMP cyclohydrolase / phosphoribosyl-ATP pyrophosphohydrolase: hisIE.
(4) 5-(5-Phospho-D-ribosylaminoformimino)-1-(5-phosphoribosyl)-imidazole-4-carboxamide <=> N-(5'-Phospho-D-1'-ribulosylformimino)-5-amino-1-(5''-phospho-D-ribosyl)-4-imidazolecarboxamide (R04640, EC 5.3.1.16). Catalysed by phosphoribosylformimino-5-aminoimidazole carboxamide ribotide isomerase: hisA (QI003_20915).
(5) N-(5'-Phospho-D-1'-ribulosylformimino)-5-amino-1-(5''-phospho-D-ribosyl)-4-imidazolecarboxamide <=> D-erythro-1-(Imidazol-4-yl)glycerol 3-phosphate. N-(5'-Phospho-D-1'-ribulosylformimino)-5-amino-1-(5''-phospho-D-ribosyl)-4-imidazolecarboxamide + L-Glutamine <=> D-erythro-1-(Imidazol-4-yl)glycerol 3-phosphate + 1-(5'-Phosphoribosyl)-5-amino-4-imidazolecarboxamide + L-Glutamate (R04558, EC 4.3.2.10). Catalysed by imidazole glycerol-phosphate synthase subunit HisF: hisF (QI003_20910); imidazole glycerol-phosphate synthase subunit HisH: hisH (QI003_20920).
(6) D-erythro-1-(Imidazol-4-yl)glycerol 3-phosphate <=> 3-(Imidazol-4-yl)-2-oxopropyl phosphate. D-erythro-1-(Imidazol-4-yl)glycerol 3-phosphate <=> 3-(Imidazol-4-yl)-2-oxopropyl phosphate + H2O (R03457, EC 4.2.1.19). Catalysed by imidazoleglycerol-phosphate dehydratase: hisB (QI003_20925).
(7) 3-(Imidazol-4-yl)-2-oxopropyl phosphate <=> L-Histidinol phosphate. L-Histidinol phosphate + 2-Oxoglutarate <=> 3-(Imidazol-4-yl)-2-oxopropyl phosphate + L-Glutamate (R03243, EC 2.6.1.9). Catalysed by histidinol-phosphate aminotransferase: hisC (QI003_11230), hisC (QI003_14660).
(8) L-Histidinol phosphate <=> L-Histidinol. L-Histidinol phosphate + H2O <=> L-Histidinol + Orthophosphate (R03013, EC 3.1.3.15). Catalysed by histidinol-phosphatase (PHP family): hisJ (QI003_18015).
(9) L-Histidinol <=> L-Histidinal. L-Histidinol + NAD+ <=> L-Histidinal + NADH + H+ (R03012, EC 1.1.1.23). Catalysed by histidinol dehydrogenase: hisD (QI003_20930).
(10) L-Histidinal <=> L-Histidine. L-Histidinal + H2O + NAD+ <=> L-Histidine + NADH + H+ (R01163, EC 1.1.1.23). Catalysed by histidinol dehydrogenase: hisD.

[Lysine biosynthesis, acetyl-DAP pathway, aspartate => lysine (module M00525, complete in this genome)]
(1) L-Aspartate <=> 4-Phospho-L-aspartate. ATP + L-Aspartate <=> ADP + 4-Phospho-L-aspartate (R00480, EC 2.7.2.4). Catalysed by aspartate kinase: thrD (QI003_02155), dapG (QI003_08985), dapG (QI003_12410), lysCA (QI003_17415).
(2) 4-Phospho-L-aspartate <=> L-Aspartate 4-semialdehyde. L-Aspartate 4-semialdehyde + Orthophosphate + NADP+ <=> 4-Phospho-L-aspartate + NADPH + H+ (R02291, EC 1.2.1.11). Catalysed by aspartate-semialdehyde dehydrogenase: asd (QI003_08980), asd (QI003_12405).
(3) L-Aspartate 4-semialdehyde <=> (2S,4S)-4-Hydroxy-2,3,4,5-tetrahydrodipicolinate. L-Aspartate 4-semialdehyde + Pyruvate <=> (2S,4S)-4-Hydroxy-2,3,4,5-tetrahydrodipicolinate + H2O (R10147, EC 4.3.3.7). Catalysed by 4-hydroxy-tetrahydrodipicolinate synthase: QI003_02785, dapA (QI003_08990), dapA (QI003_12415).
(4) (2S,4S)-4-Hydroxy-2,3,4,5-tetrahydrodipicolinate <=> 2,3,4,5-Tetrahydrodipicolinate. 2,3,4,5-Tetrahydrodipicolinate + NAD+ + H2O <=> (2S,4S)-4-Hydroxy-2,3,4,5-tetrahydrodipicolinate + NADH + H+ (R04198, EC 1.17.1.8). Catalysed by 4-hydroxy-tetrahydrodipicolinate reductase: dapB (QI003_11165), dapB (QI003_14595). Alternatively: 2,3,4,5-Tetrahydrodipicolinate + NADP+ + H2O <=> (2S,4S)-4-Hydroxy-2,3,4,5-tetrahydrodipicolinate + NADPH + H+ (R04199, EC 1.17.1.8). Catalysed by 4-hydroxy-tetrahydrodipicolinate reductase: dapB.
(5) 2,3,4,5-Tetrahydrodipicolinate <=> N-Acetyl-L-2-amino-6-oxopimelate. 2,3,4,5-Tetrahydrodipicolinate + Acetyl-CoA + H2O <=> N-Acetyl-L-2-amino-6-oxopimelate + CoA (R04364, EC 2.3.1.89). Catalysed by tetrahydrodipicolinate N-acetyltransferase: dapD (QI003_07675).
(6) N-Acetyl-L-2-amino-6-oxopimelate <=> N6-Acetyl-LL-2,6-diaminoheptanedioate. N6-Acetyl-LL-2,6-diaminoheptanedioate + 2-Oxoglutarate <=> N-Acetyl-L-2-amino-6-oxopimelate + L-Glutamate (R04467, EC 2.6.1.-). Catalysed by aminotransferase: dapX (QI003_07590).
(7) N6-Acetyl-LL-2,6-diaminoheptanedioate <=> LL-2,6-Diaminoheptanedioate. N6-Acetyl-LL-2,6-diaminoheptanedioate + H2O <=> Acetate + LL-2,6-Diaminoheptanedioate (R02733, EC 3.5.1.47). Catalysed by N-acetyldiaminopimelate deacetylase: dapI (QI003_07680).
(8) LL-2,6-Diaminoheptanedioate <=> meso-2,6-Diaminoheptanedioate (R02735, EC 5.1.1.7). Catalysed by diaminopimelate epimerase: dapF (QI003_19450).
(9) meso-2,6-Diaminoheptanedioate <=> L-Lysine. meso-2,6-Diaminoheptanedioate <=> L-Lysine + CO2 (R00451, EC 4.1.1.20). Catalysed by diaminopimelate decarboxylase: lysA (QI003_11605), lysA (QI003_15035).

[Methionine biosynthesis, aspartate => homoserine => methionine (module M00017, complete in this genome)]
(1) L-Aspartate <=> 4-Phospho-L-aspartate. Reaction R00480 (thrD, dapG, lysCA), as in step 1 of module M00525.
(2) 4-Phospho-L-aspartate <=> L-Aspartate 4-semialdehyde. Reaction R02291 (asd), as in step 2 of module M00525.
(3) L-Aspartate 4-semialdehyde <=> L-Homoserine. L-Homoserine + NAD+ <=> L-Aspartate 4-semialdehyde + NADH + H+ (R01773, EC 1.1.1.3). Catalysed by homoserine dehydrogenase: hom (QI003_19495). Alternatively: L-Homoserine + NADP+ <=> L-Aspartate 4-semialdehyde + NADPH + H+ (R01775, EC 1.1.1.3). Catalysed by homoserine dehydrogenase: hom.
(4) L-Homoserine <=> O-Succinyl-L-homoserine. Succinyl-CoA + L-Homoserine <=> CoA + O-Succinyl-L-homoserine (R01777, EC 2.3.1.46). Catalysed by homoserine O-succinyltransferase/O-acetyltransferase: metA (QI003_10845), metA (QI003_14275).
(5) O-Succinyl-L-homoserine <=> L-Cystathionine. O-Succinyl-L-homoserine + L-Cysteine <=> L-Cystathionine + Succinate (R03260, EC 2.5.1.48). Catalysed by cystathionine gamma-synthase: metI (QI003_06395).
(6) From the product of step 3: L-Homoserine <=> O-Phospho-L-homoserine. ATP + L-Homoserine <=> ADP + O-Phospho-L-homoserine (R01771, EC 2.7.1.39). Catalysed by homoserine kinase: thrB (QI003_19485).
(7) O-Phospho-L-homoserine <=> L-Cystathionine. Reaction R13363. No gene is listed for this step.
(8) L-Cystathionine <=> L-Homocysteine. L-Cystathionine + H2O <=> L-Homocysteine + Ammonia + Pyruvate (R01286, EC 4.4.1.13). Catalysed by cysteine-S-conjugate beta-lyase: metC (QI003_06400); cysteine-S-conjugate beta-lyase: patB (QI003_19080).
(9) L-Homocysteine <=> L-Methionine. 5-Methyltetrahydrofolate + L-Homocysteine <=> Tetrahydrofolate + L-Methionine (R00946, EC 2.1.1.13). Catalysed by methionine synthase / methylenetetrahydrofolate reductase (NADH): samT (QI003_05935). Alternatively: 5-Methyltetrahydropteroyltri-L-glutamate + L-Homocysteine <=> Tetrahydropteroyltri-L-glutamate + L-Methionine (R04405, EC 2.1.1.14). Catalysed by 5-methyltetrahydropteroyltriglutamate--homocysteine methyltransferase: metE (QI003_07120).

[Riboflavin biosynthesis, plants and bacteria, GTP => riboflavin/FMN/FAD (module M00125, complete in this genome)]
(1) GTP <=> 2,5-Diamino-6-(5-phospho-D-ribosylamino)pyrimidin-4(3H)-one. GTP + 4 H2O <=> Formate + 2,5-Diamino-6-(5-phospho-D-ribosylamino)pyrimidin-4(3H)-one + 2 Orthophosphate (R00425, EC 3.5.4.25). Catalysed by 3,4-dihydroxy 2-butanone 4-phosphate synthase / GTP cyclohydrolase II: QI003_11555, QI003_14985.
(2) 2,5-Diamino-6-(5-phospho-D-ribosylamino)pyrimidin-4(3H)-one <=> 5-Amino-6-(5'-phosphoribosylamino)uracil. 2,5-Diamino-6-(5-phospho-D-ribosylamino)pyrimidin-4(3H)-one + H2O <=> 5-Amino-6-(5'-phosphoribosylamino)uracil + Ammonia (R03459, EC 3.5.4.26). Catalysed by diaminohydroxyphosphoribosylaminopyrimidine deaminase / 5-amino-6-(5-phosphoribosylamino)uracil reductase: ribD (QI003_11565), ribD (QI003_14995).
(3) 5-Amino-6-(5'-phosphoribosylamino)uracil <=> 5-Amino-6-(5'-phospho-D-ribitylamino)uracil. 5-Amino-6-(5'-phospho-D-ribitylamino)uracil + NADP+ <=> 5-Amino-6-(5'-phosphoribosylamino)uracil + NADPH + H+ (R03458, EC 1.1.1.193). Catalysed by diaminohydroxyphosphoribosylaminopyrimidine deaminase / 5-amino-6-(5-phosphoribosylamino)uracil reductase: ribD.
(4) 5-Amino-6-(5'-phospho-D-ribitylamino)uracil <=> 5-Amino-6-(1-D-ribitylamino)uracil. 5-Amino-6-(5'-phospho-D-ribitylamino)uracil + H2O <=> 5-Amino-6-(1-D-ribitylamino)uracil + Orthophosphate (R07280, EC 3.1.3.104). Catalysed by 5-amino-6-(5-phospho-D-ribitylamino)uracil phosphatase: ribZ (QI003_02290), yitU (QI003_06010), ywtE (QI003_21370).
(5) New starting compound: D-Ribulose 5-phosphate <=> L-3,4-Dihydroxybutan-2-one 4-phosphate. D-Ribulose 5-phosphate <=> L-3,4-Dihydroxybutan-2-one 4-phosphate + Formate (R07281, EC 4.1.99.12). Catalysed by 3,4-dihydroxy 2-butanone 4-phosphate synthase / GTP cyclohydrolase II: QI003_11555, QI003_14985.
(6) 5-Amino-6-(1-D-ribitylamino)uracil + L-3,4-Dihydroxybutan-2-one 4-phosphate <=> 6,7-Dimethyl-8-(D-ribityl)lumazine. 5-Amino-6-(1-D-ribitylamino)uracil + L-3,4-Dihydroxybutan-2-one 4-phosphate <=> 6,7-Dimethyl-8-(D-ribityl)lumazine + 2 H2O + Orthophosphate (R04457, EC 2.5.1.78). Catalysed by 6,7-dimethyl-8-ribityllumazine synthase: ribH (QI003_11550), ribH (QI003_14980).
(7) 6,7-Dimethyl-8-(D-ribityl)lumazine <=> Riboflavin. 2 6,7-Dimethyl-8-(D-ribityl)lumazine <=> Riboflavin + 5-Amino-6-(1-D-ribitylamino)uracil (R00066, EC 2.5.1.9). Catalysed by riboflavin synthase: ribE (QI003_11560), ribE (QI003_14990).
(8) Riboflavin <=> FMN. ATP + Riboflavin <=> ADP + FMN (R00549, EC 2.7.1.26). Catalysed by riboflavin kinase: ribR (QI003_17850); riboflavin kinase / FMN adenylyltransferase: ribF (QI003_08940), ribF (QI003_12365).
(9) FMN <=> FAD. ATP + FMN <=> Diphosphate + FAD (R00161, EC 2.7.7.2). Catalysed by riboflavin kinase / FMN adenylyltransferase: ribF.

[Gluconeogenesis, oxaloacetate => fructose-6P (module M00003, complete in this genome)]
(1) Oxaloacetate <=> Phosphoenolpyruvate. ATP + Oxaloacetate <=> ADP + Phosphoenolpyruvate + CO2 (R00341, EC 4.1.1.49). Catalysed by phosphoenolpyruvate carboxykinase (ATP): pckA (QI003_18490).
(2) Phosphoenolpyruvate <=> 2-Phospho-D-glycerate. Reaction R00658 (eno), as in step 9 of module M00001.
(3) 2-Phospho-D-glycerate <=> 3-Phospho-D-glycerate. Reaction R01518 (gpmI), as in step 8 of module M00001.
(4) 3-Phospho-D-glycerate <=> 3-Phospho-D-glyceroyl phosphate. Reaction R01512 (pgk), as in step 7 of module M00001.
(5) 3-Phospho-D-glyceroyl phosphate <=> D-Glyceraldehyde 3-phosphate. Reaction R01061 (gap, gapB), as in step 6 of module M00001. Alternatively: Reaction R01063 (gapB), as in step 6 of module M00001.
(6) D-Glyceraldehyde 3-phosphate <=> Glycerone phosphate. Reaction R01015 (tpiA), as in step 5 of module M00001.
(7) Glycerone phosphate + D-Glyceraldehyde 3-phosphate <=> D-Fructose 1,6-bisphosphate. Reaction R01068 (fbaA), as in step 4 of module M00001.
(8) D-Fructose 1,6-bisphosphate <=> D-Fructose 6-phosphate. D-Fructose 1,6-bisphosphate + H2O <=> D-Fructose 6-phosphate + Orthophosphate (R00762, EC 3.1.3.11). Catalysed by fructose-1,6-bisphosphatase II: glpX (QI003_22045); fructose-1,6-bisphosphatase III: fbp (QI003_23665).

[Menaquinone biosynthesis, chorismate (+ polyprenyl-PP) => menaquinol (module M00116, complete in this genome)]
(1) Chorismate <=> Isochorismate (R01717, EC 5.4.4.2). Catalysed by isochorismate synthase: dhbC (QI003_19360); menaquinone-specific isochorismate synthase: menF (QI003_18625).
(2) Isochorismate <=> 2-Succinyl-5-enolpyruvyl-6-hydroxy-3-cyclohexene-1-carboxylate. Isochorismate + 2-Oxoglutarate <=> 2-Succinyl-5-enolpyruvyl-6-hydroxy-3-cyclohexene-1-carboxylate + CO2 (R08165, EC 2.2.1.9). Catalysed by 2-succinyl-5-enolpyruvyl-6-hydroxy-3-cyclohexene-1-carboxylate synthase: menD (QI003_18620).
(3) 2-Succinyl-5-enolpyruvyl-6-hydroxy-3-cyclohexene-1-carboxylate <=> (1R,6R)-6-Hydroxy-2-succinylcyclohexa-2,4-diene-1-carboxylate. 2-Succinyl-5-enolpyruvyl-6-hydroxy-3-cyclohexene-1-carboxylate <=> (1R,6R)-6-Hydroxy-2-succinylcyclohexa-2,4-diene-1-carboxylate + Pyruvate (R08166, EC 4.2.99.20). Catalysed by 2-succinyl-6-hydroxy-2,4-cyclohexadiene-1-carboxylate synthase: menH (QI003_18615).
(4) (1R,6R)-6-Hydroxy-2-succinylcyclohexa-2,4-diene-1-carboxylate <=> 2-Succinylbenzoate. 2-Succinylbenzoate + H2O <=> (1R,6R)-6-Hydroxy-2-succinylcyclohexa-2,4-diene-1-carboxylate (R04031, EC 4.2.1.113). Catalysed by o-succinylbenzoate synthase: menC (QI003_18600).
(5) 2-Succinylbenzoate <=> 2-Succinylbenzoyl-CoA. ATP + 2-Succinylbenzoate + CoA <=> AMP + Diphosphate + 2-Succinylbenzoyl-CoA (R04030, EC 6.2.1.26). Catalysed by o-succinylbenzoate---CoA ligase: menE (QI003_18605).
(6) 2-Succinylbenzoyl-CoA <=> 1,4-Dihydroxy-2-naphthoyl-CoA. 2-Succinylbenzoyl-CoA <=> 1,4-Dihydroxy-2-naphthoyl-CoA + H2O (R07263, EC 4.1.3.36). Catalysed by naphthoate synthase: menB (QI003_18610).
(7) 1,4-Dihydroxy-2-naphthoyl-CoA <=> 1,4-Dihydroxy-2-naphthoate. 1,4-Dihydroxy-2-naphthoyl-CoA + H2O <=> 1,4-Dihydroxy-2-naphthoate + CoA (R07262, EC 3.1.2.28). Catalysed by 1,4-dihydroxy-2-naphthoyl-CoA hydrolase: yuxO (QI003_19200).
(8) 1,4-Dihydroxy-2-naphthoate + all-trans-Polyprenyl diphosphate <=> Demethylmenaquinol. all-trans-Polyprenyl diphosphate + 1,4-Dihydroxy-2-naphthoate <=> Demethylmenaquinol + Diphosphate + CO2 (R10757, EC 2.5.1.74). Catalysed by 1,4-dihydroxy-2-naphthoate polyprenyltransferase: menA (QI003_22760).
(9) Demethylmenaquinol <=> Menaquinol. Demethylmenaquinol + S-Adenosyl-L-methionine <=> Menaquinol + S-Adenosyl-L-homocysteine (R09736, EC 2.1.1.163). Catalysed by demethylmenaquinone methyltransferase / 2-methoxy-6-polyprenyl-1,4-benzoquinol methylase: menG (QI003_11295), menG (QI003_14725).

[C5 isoprenoid biosynthesis, non-mevalonate pathway (module M00096, complete in this genome)]
(1) D-Glyceraldehyde 3-phosphate + Pyruvate <=> 1-Deoxy-D-xylulose 5-phosphate. Pyruvate + D-Glyceraldehyde 3-phosphate <=> 1-Deoxy-D-xylulose 5-phosphate + CO2 (R05636, EC 2.2.1.7). Catalysed by 1-deoxy-D-xylulose-5-phosphate synthase: dxs (QI003_15520).
(2) 1-Deoxy-D-xylulose 5-phosphate <=> 2-C-Methyl-D-erythritol 4-phosphate. 2-C-Methyl-D-erythritol 4-phosphate + NADP+ <=> 1-Deoxy-D-xylulose 5-phosphate + NADPH + H+ (R05688, EC 1.1.1.267). Catalysed by 1-deoxy-D-xylulose-5-phosphate reductoisomerase: dxr (QI003_08880).
(3) 2-C-Methyl-D-erythritol 4-phosphate <=> 4-(Cytidine 5'-diphospho)-2-C-methyl-D-erythritol. 2-C-Methyl-D-erythritol 4-phosphate + CTP <=> 4-(Cytidine 5'-diphospho)-2-C-methyl-D-erythritol + Diphosphate (R05633, EC 2.7.7.60). Catalysed by 2-C-methyl-D-erythritol 4-phosphate cytidylyltransferase: ispD (QI003_00595).
(4) 4-(Cytidine 5'-diphospho)-2-C-methyl-D-erythritol <=> 2-Phospho-4-(cytidine 5'-diphospho)-2-C-methyl-D-erythritol. 4-(Cytidine 5'-diphospho)-2-C-methyl-D-erythritol + ATP <=> 2-Phospho-4-(cytidine 5'-diphospho)-2-C-methyl-D-erythritol + ADP (R05634, EC 2.7.1.148). Catalysed by 4-diphosphocytidyl-2-C-methyl-D-erythritol kinase: ispE (QI003_00290).
(5) 2-Phospho-4-(cytidine 5'-diphospho)-2-C-methyl-D-erythritol <=> 2-C-Methyl-D-erythritol 2,4-cyclodiphosphate. 2-Phospho-4-(cytidine 5'-diphospho)-2-C-methyl-D-erythritol <=> 2-C-Methyl-D-erythritol 2,4-cyclodiphosphate + CMP (R05637, EC 4.6.1.12). Catalysed by 2-C-methyl-D-erythritol 2,4-cyclodiphosphate synthase: ispF (QI003_00600).
(6) 2-C-Methyl-D-erythritol 2,4-cyclodiphosphate <=> 1-Hydroxy-2-methyl-2-butenyl 4-diphosphate. 2-C-Methyl-D-erythritol 2,4-cyclodiphosphate + 2 Reduced ferredoxin <=> 1-Hydroxy-2-methyl-2-butenyl 4-diphosphate + H2O + 2 Oxidized ferredoxin (R08689, EC 1.17.7.1). Catalysed by (E)-4-hydroxy-3-methylbut-2-enyl-diphosphate synthase: ispG (QI003_15925). Alternatively: 1-Hydroxy-2-methyl-2-butenyl 4-diphosphate + H2O + Oxidized flavodoxin <=> 2-C-Methyl-D-erythritol 2,4-cyclodiphosphate + Reduced flavodoxin (R10859, EC 1.17.7.3). Catalysed by (E)-4-hydroxy-3-methylbut-2-enyl-diphosphate synthase: ispG.
(7) 1-Hydroxy-2-methyl-2-butenyl 4-diphosphate <=> Isopentenyl diphosphate. 1-Hydroxy-2-methyl-2-butenyl 4-diphosphate + 2 Reduced ferredoxin + 2 H+ <=> Isopentenyl diphosphate + 2 Oxidized ferredoxin + H2O (R05884, EC 1.17.7.4). Catalysed by 4-hydroxy-3-methylbut-2-en-1-yl diphosphate reductase: ispH (QI003_15970).
(8) Isopentenyl diphosphate <=> Dimethylallyl diphosphate (R01123, EC 5.3.3.2). Catalysed by isopentenyl-diphosphate Delta-isomerase: fni (QI003_11365), fni (QI003_14795).

[Heme biosynthesis, bacteria, glutamyl-tRNA => coproporphyrin III => heme (module M00926, complete in this genome)]
(1) L-Glutamyl-tRNA(Glu) <=> (S)-4-Amino-5-oxopentanoate. L-Glutamyl-tRNA(Glu) + NADPH + H+ <=> (S)-4-Amino-5-oxopentanoate + tRNA(Glu) + NADP+ (R04109, EC 1.2.1.70). Catalysed by glutamyl-tRNA reductase: hemA (QI003_17260).
(2) (S)-4-Amino-5-oxopentanoate <=> 5-Aminolevulinate. 5-Aminolevulinate <=> (S)-4-Amino-5-oxopentanoate (R02272, EC 5.4.3.8). Catalysed by glutamate-1-semialdehyde 2,1-aminomutase: gsaB (QI003_04680), hemL (QI003_17235).
(3) 5-Aminolevulinate <=> Porphobilinogen. 2 5-Aminolevulinate <=> Porphobilinogen + 2 H2O (R00036, EC 4.2.1.24). Catalysed by porphobilinogen synthase: hemB (QI003_17240).
(4) Porphobilinogen <=> Hydroxymethylbilane. 4 Porphobilinogen + H2O <=> Hydroxymethylbilane + 4 Ammonia (R00084, EC 2.5.1.61). Catalysed by hydroxymethylbilane synthase: hemC (QI003_17250).
(5) Hydroxymethylbilane <=> Uroporphyrinogen III. Hydroxymethylbilane <=> Uroporphyrinogen III + H2O (R03165, EC 4.2.1.75). Catalysed by uroporphyrinogen-III synthase: yjjA (QI003_06595), hemD (QI003_17245); uroporphyrinogen III methyltransferase / synthase: cobA (QI003_01875).
(6) Uroporphyrinogen III <=> Coproporphyrinogen III. Uroporphyrinogen III <=> Coproporphyrinogen III + 4 CO2 (R03197, EC 4.1.1.37). Catalysed by uroporphyrinogen decarboxylase: hemE (QI003_05515).
(7) Coproporphyrinogen III <=> Coproporphyrin III. Coproporphyrinogen III + 3 Oxygen <=> Coproporphyrin III + 3 Hydrogen peroxide (R04178, EC 1.3.3.15). Catalysed by protoporphyrinogen/coproporphyrinogen III oxidase: hemY (QI003_05525).
(8) Coproporphyrin III <=> Fe-coproporphyrin III. Fe-coproporphyrin III + 2 H+ <=> Coproporphyrin III + Fe2+ (R11329, EC 4.99.1.9). Catalysed by protoporphyrin/coproporphyrin ferrochelatase: hemH (QI003_05520).
(9) Fe-coproporphyrin III <=> Heme. Fe-coproporphyrin III + 2 Hydrogen peroxide <=> Heme + 2 CO2 + 4 H2O (R11522, EC 1.3.98.5). Catalysed by hydrogen peroxide-dependent heme synthase: hemQ (QI003_22340).

[Thiamine biosynthesis, prokaryotes, AIR (+ DXP/glycine) => TMP/TPP (module M00895, complete in this genome)]
(1) Sulfur-carrier protein <=> Adenylyl-[sulfur-carrier protein]. Sulfur-carrier protein + ATP <=> Adenylyl-[sulfur-carrier protein] + Diphosphate (R07459, EC 2.7.7.73). Catalysed by sulfur carrier protein ThiS adenylyltransferase: thiF (QI003_06305).
(2) Adenylyl-[sulfur-carrier protein] <=> Thiocarboxy-[sulfur-carrier protein]. [Enzyme]-S-sulfanylcysteine + Adenylyl-[sulfur-carrier protein] + Reduced acceptor <=> AMP + Thiocarboxy-[sulfur-carrier protein] + [Enzyme]-cysteine + Acceptor (R07461, EC 2.8.1.4). Catalysed by tRNA uracil 4-sulfurtransferase: thiI (QI003_17995).
(3) New starting compound: Glycine <=> Iminoglycine. Glycine + Oxygen <=> Iminoglycine + Hydrogen peroxide (R07463, EC 1.4.3.19). Catalysed by glycine oxidase: thiO (QI003_06290).
(4) 1-Deoxy-D-xylulose 5-phosphate + Iminoglycine + Thiocarboxy-[sulfur-carrier protein] <=> 2-[(2R,5Z)-2-Carboxy-4-methylthiazol-5(2H)-ylidene]ethyl phosphate. 1-Deoxy-D-xylulose 5-phosphate + Iminoglycine + Thiocarboxy-[sulfur-carrier protein] <=> 2-[(2R,5Z)-2-Carboxy-4-methylthiazol-5(2H)-ylidene]ethyl phosphate + Sulfur-carrier protein + 2 H2O (R10247, EC 2.8.1.10). Catalysed by thiazole synthase: thiG (QI003_06300).
(5) 2-[(2R,5Z)-2-Carboxy-4-methylthiazol-5(2H)-ylidene]ethyl phosphate <=> 2-(2-Carboxy-4-methylthiazol-5-yl)ethyl phosphate (R09977, EC 5.3.99.10). Catalysed by thiazole tautomerase (transcriptional regulator TenI): tenI (QI003_06285).
(6) New starting compound: Aminoimidazole ribotide <=> 4-Amino-2-methyl-5-(phosphooxymethyl)pyrimidine. Aminoimidazole ribotide + S-Adenosyl-L-methionine <=> 4-Amino-2-methyl-5-(phosphooxymethyl)pyrimidine + 5'-Deoxyadenosine + L-Methionine + Formate + CO (R03472, EC 4.1.99.17). Catalysed by phosphomethylpyrimidine synthase: thiC (QI003_04820).
(7) 4-Amino-2-methyl-5-(phosphooxymethyl)pyrimidine <=> 4-Amino-5-hydroxymethyl-2-methylpyrimidine diphosphate. ATP + 4-Amino-2-methyl-5-(phosphooxymethyl)pyrimidine <=> ADP + 4-Amino-5-hydroxymethyl-2-methylpyrimidine diphosphate (R04509, EC 2.7.4.7). Catalysed by hydroxymethylpyrimidine/phosphomethylpyrimidine kinase: thiD (QI003_06310).
(8) 4-Amino-5-hydroxymethyl-2-methylpyrimidine diphosphate + 2-(2-Carboxy-4-methylthiazol-5-yl)ethyl phosphate <=> Thiamin monophosphate. 4-Amino-5-hydroxymethyl-2-methylpyrimidine diphosphate + 2-(2-Carboxy-4-methylthiazol-5-yl)ethyl phosphate <=> Thiamin monophosphate + Diphosphate + CO2 (R10712, EC 2.5.1.3). Catalysed by thiamine-phosphate pyrophosphorylase: thiE (QI003_22640).
(9) Thiamin monophosphate <=> Thiamin diphosphate. ATP + Thiamin monophosphate <=> ADP + Thiamin diphosphate (R00617, EC 2.7.4.16). Catalysed by thiamine-monophosphate kinase: thiL (QI003_03285).

[Deoxyribonucleotide biosynthesis, ADP/GDP/CDP/UDP => dATP/dGTP/dCTP/dUTP (module M00053, complete in this genome)]
(1) ADP <=> dADP. dADP + Thioredoxin disulfide + H2O <=> Thioredoxin + ADP (R02017, EC 1.17.4.1). Catalysed by ribonucleoside-diphosphate reductase alpha chain: nrdE (QI003_09380), nrdE (QI003_12805); ribonucleoside-diphosphate reductase beta chain: nrdF (QI003_09385), nrdF (QI003_12810).
(2) dADP <=> dATP. ATP + dADP <=> ADP + dATP (R01137, EC 2.7.4.6). Catalysed by nucleoside-diphosphate kinase: ndk (QI003_11285), ndk (QI003_14715).
(3) New starting compound: GDP <=> dGDP. dGDP + Thioredoxin disulfide + H2O <=> GDP + Thioredoxin (R02019, EC 1.17.4.1). Catalysed by ribonucleoside-diphosphate reductase alpha chain: nrdE; ribonucleoside-diphosphate reductase beta chain: nrdF.
(4) dGDP <=> dGTP. ATP + dGDP <=> ADP + dGTP (R01857, EC 2.7.4.6). Catalysed by nucleoside-diphosphate kinase: ndk.
(5) New starting compound: CDP <=> dCDP. dCDP + Thioredoxin disulfide + H2O <=> Thioredoxin + CDP (R02024, EC 1.17.4.1). Catalysed by ribonucleoside-diphosphate reductase alpha chain: nrdE; ribonucleoside-diphosphate reductase beta chain: nrdF.
(6) dCDP <=> dCTP. ATP + dCDP <=> ADP + dCTP (R02326, EC 2.7.4.6). Catalysed by nucleoside-diphosphate kinase: ndk.
(7) New starting compound: UDP <=> dUDP. dUDP + Thioredoxin disulfide + H2O <=> Thioredoxin + UDP (R02018, EC 1.17.4.1). Catalysed by ribonucleoside-diphosphate reductase alpha chain: nrdE; ribonucleoside-diphosphate reductase beta chain: nrdF.
(8) dUDP <=> dUTP. ATP + dUDP <=> ADP + dUTP (R02331, EC 2.7.4.6). Catalysed by nucleoside-diphosphate kinase: ndk.

[Siroheme biosynthesis, glutamyl-tRNA => siroheme (module M00846, complete in this genome)]
(1) L-Glutamyl-tRNA(Glu) <=> (S)-4-Amino-5-oxopentanoate. Reaction R04109 (hemA), as in step 1 of module M00926.
(2) (S)-4-Amino-5-oxopentanoate <=> 5-Aminolevulinate. Reaction R02272 (gsaB, hemL), as in step 2 of module M00926.
(3) 5-Aminolevulinate <=> Porphobilinogen. Reaction R00036 (hemB), as in step 3 of module M00926.
(4) Porphobilinogen <=> Hydroxymethylbilane. Reaction R00084 (hemC), as in step 4 of module M00926.
(5) Hydroxymethylbilane <=> Uroporphyrinogen III. Reaction R03165 (yjjA, hemD, cobA), as in step 5 of module M00926.
(6) Uroporphyrinogen III <=> Precorrin 2. 2 S-Adenosyl-L-methionine + Uroporphyrinogen III <=> 2 S-Adenosyl-L-homocysteine + Precorrin 2 (R03194, EC 2.1.1.107). Catalysed by uroporphyrin-III C-methyltransferase: cobA (QI003_08405); uroporphyrinogen III methyltransferase / synthase: cobA.
(7) Precorrin 2 <=> Sirohydrochlorin. Precorrin 2 + NAD+ <=> Sirohydrochlorin + NADH + H+ (R03947, EC 1.3.1.76). Catalysed by precorrin-2 dehydrogenase: sirC (QI003_08415), sirC (QI003_11840).
(8) Sirohydrochlorin <=> Siroheme. Siroheme + 2 H+ <=> Fe2+ + Sirohydrochlorin (R02864, EC 4.99.1.4). Catalysed by sirohydrochlorin ferrochelatase: sirB (QI003_08410), sirB (QI003_11835).

[PreQ1 biosynthesis, GTP => 7-Aminomethyl-7-deazaguanine (module M00988, complete in this genome)]
(1) GTP <=> Formamidopyrimidine nucleoside triphosphate. Reaction R00428 (folE, folE2), as in step 1 of module M00126.
(2) Formamidopyrimidine nucleoside triphosphate <=> 2,5-Diaminopyrimidine nucleoside triphosphate. Reaction R05046 (folE, folE2), as in step 2 of module M00126.
(3) 2,5-Diaminopyrimidine nucleoside triphosphate <=> 2,5-Diamino-6-(5'-triphosphoryl-3',4'-trihydroxy-2'-oxopentyl)-amino-4-oxopyrimidine. Reaction R05048 (folE, folE2), as in step 3 of module M00126.
(4) 2,5-Diamino-6-(5'-triphosphoryl-3',4'-trihydroxy-2'-oxopentyl)-amino-4-oxopyrimidine <=> 7,8-Dihydroneopterin 3'-triphosphate. Reaction R04639 (folE, folE2), as in step 4 of module M00126.
(5) 7,8-Dihydroneopterin 3'-triphosphate <=> 6-Carboxy-5,6,7,8-tetrahydropterin. 7,8-Dihydroneopterin 3'-triphosphate + H2O <=> 6-Carboxy-5,6,7,8-tetrahydropterin + Acetaldehyde + Triphosphate (R09959, EC 4.1.2.50). Catalysed by 6-pyruvoyltetrahydropterin/6-carboxytetrahydropterin synthase: queD (QI003_07410).
(6) 6-Carboxy-5,6,7,8-tetrahydropterin <=> 7-Carboxy-7-carbaguanine. 6-Carboxy-5,6,7,8-tetrahydropterin <=> 7-Carboxy-7-carbaguanine + Ammonia (R10002, EC 4.3.99.3). Catalysed by 7-carboxy-7-deazaguanine synthase: queE (QI003_07415).
(7) 7-Carboxy-7-carbaguanine <=> 7-Cyano-7-carbaguanine. 2 ATP + Ammonia + 7-Carboxy-7-carbaguanine <=> 2 AMP + 2 Diphosphate + 7-Cyano-7-carbaguanine (R09978, EC 6.3.4.20). Catalysed by 7-cyano-7-deazaguanine synthase: queC (QI003_07405).
(8) 7-Cyano-7-carbaguanine <=> 7-Aminomethyl-7-carbaguanine. 7-Aminomethyl-7-carbaguanine + 2 NADP+ <=> 7-Cyano-7-carbaguanine + 2 NADPH + 2 H+ (R07605, EC 1.7.1.13). Catalysed by 7-cyano-7-deazaguanine reductase: queF (QI003_07420).

[Shikimate pathway, phosphoenolpyruvate + erythrose-4P => chorismate (module M00022, complete in this genome)]
(1) Phosphoenolpyruvate + D-Erythrose 4-phosphate <=> 2-Dehydro-3-deoxy-D-arabino-heptonate 7-phosphate. Phosphoenolpyruvate + D-Erythrose 4-phosphate + H2O <=> 2-Dehydro-3-deoxy-D-arabino-heptonate 7-phosphate + Orthophosphate (R01826, EC 2.5.1.54). Catalysed by 3-deoxy-7-phosphoheptulonate synthase / chorismate mutase: aroX (QI003_18085).
(2) 2-Dehydro-3-deoxy-D-arabino-heptonate 7-phosphate <=> 3-Dehydroquinate. 2-Dehydro-3-deoxy-D-arabino-heptonate 7-phosphate <=> 3-Dehydroquinate + Orthophosphate (R03083, EC 4.2.3.4). Catalysed by 3-dehydroquinate synthase: aroB (QI003_11270), aroB (QI003_14700).
(3) 3-Dehydroquinate <=> 3-Dehydroshikimate. 3-Dehydroquinate <=> 3-Dehydroshikimate + H2O (R03084, EC 4.2.1.10). Catalysed by 3-dehydroquinate dehydratase I: aroD (QI003_11465), aroD (QI003_14895); 3-dehydroquinate dehydratase II: aroQ (QI003_15620).
(4) 3-Dehydroshikimate <=> Shikimate. Shikimate + NADP+ <=> 3-Dehydroshikimate + NADPH + H+ (R02413, EC 1.1.1.25). Catalysed by shikimate dehydrogenase: aroE (QI003_16230).
(5) Shikimate <=> Shikimate 3-phosphate. ATP + Shikimate <=> ADP + Shikimate 3-phosphate (R02412, EC 2.7.1.71). Catalysed by shikimate kinase: aroK (QI003_01810).
(6) Shikimate 3-phosphate <=> 5-O-(1-Carboxyvinyl)-3-phosphoshikimate. Phosphoenolpyruvate + Shikimate 3-phosphate <=> Orthophosphate + 5-O-(1-Carboxyvinyl)-3-phosphoshikimate (R03460, EC 2.5.1.19). Catalysed by 3-phosphoshikimate 1-carboxyvinyltransferase: aroA (QI003_11220), aroA (QI003_14650).
(7) 5-O-(1-Carboxyvinyl)-3-phosphoshikimate <=> Chorismate. 5-O-(1-Carboxyvinyl)-3-phosphoshikimate <=> Chorismate + Orthophosphate (R01714, EC 4.2.3.5). Catalysed by chorismate synthase: aroC (QI003_11275), aroC (QI003_14705).

[UDP-MurNAc biosynthesis, Fru-6P => UDP-MurNAc (module M00995, complete in this genome)]
(1) D-Fructose 6-phosphate <=> D-Glucosamine 6-phosphate. L-Glutamine + D-Fructose 6-phosphate <=> L-Glutamate + D-Glucosamine 6-phosphate (R00768, EC 2.6.1.16). Catalysed by glutamine---fructose-6-phosphate transaminase (isomerizing): glmS (QI003_01160).
